AGORA2 Blautia nov ERR2230072: Pyrimidine catabolism
Organism: Blautia nov ERR2230072
13 reactions and 9 genes.

1. DCMP Deaminase (DCMPDA), EC 3.5.4.12
   dCMP + H2O + H+ <=> dUMP + Ammonium  (cytosol)
   Genes: ERR2230072.contigs.RAST.CDS.1645

2. 5-Nucleotidase (dUMP) (NTD1), EC 3.1.3.5, 3.1.3.89
   dUMP + H2O => Deoxyuridine + phosphate  (cytosol)
   Genes: ERR2230072.contigs.RAST.CDS.1467 or ERR2230072.contigs.RAST.CDS.2822 or ERR2230072.contigs.RAST.CDS.2821

3. Dihydropyrimidinase (5, 6-Dihydrouracil) (DHPM1), EC 3.5.2.2
   5,6-dihydrouracil + H2O => N-carbamoyl-beta-alaninate + H+  (cytosol)
   Genes: ERR2230072.contigs.RAST.CDS.2097

4. Dihydropyrimidinase (Dihydrothymine) (DHPM2), EC 3.5.2.2
   5,6-dihydrothymine + H2O => 3-Ureidoisobutyrate + H+  (cytosol)
   Genes: ERR2230072.contigs.RAST.CDS.2097

5. DUTP Diphosphatase (DUTPDP), EC 3.6.1.-, 3.6.1.23, 3.6.1.9
   dUTP + H2O => dUMP + H+ + Diphosphate  (cytosol)
   Genes: ERR2230072.contigs.RAST.CDS.2012

6. 5-Nucleotidase (dCMP) (NTD3), EC 3.1.3.5, 3.1.3.89
   dCMP + H2O => Deoxycytidine + phosphate  (cytosol)
   Genes: ERR2230072.contigs.RAST.CDS.1467 or ERR2230072.contigs.RAST.CDS.2822 or ERR2230072.contigs.RAST.CDS.2821

7. Deoxycytidine Deaminase (DCYTD), EC 3.5.4.5
   Deoxycytidine + H2O + H+ => Deoxyuridine + Ammonium  (cytosol)
   Genes: ERR2230072.contigs.RAST.CDS.1000

8. 5-Nucleotidase (CMP) (NTD4), EC 3.1.3.5, 3.1.3.91
   CMP + H2O => Cytidine + phosphate  (cytosol)
   Genes: ERR2230072.contigs.RAST.CDS.1467 or ERR2230072.contigs.RAST.CDS.2821 or ERR2230072.contigs.RAST.CDS.2822

9. Cytidine Deaminase (CYTD), EC 3.5.4.5
   Cytidine + H2O + H+ => Ammonium + Uridine  (cytosol)
   Genes: ERR2230072.contigs.RAST.CDS.1000

10. Pyrimidine-Nucleoside Phosphorylase (Uracil) (PYNP2r), EC 2.4.2.2, 2.4.2.3
   phosphate + Uridine <=> alpha-D-Ribose 1-phosphate + uracil  (cytosol)
   Genes: ERR2230072.contigs.RAST.CDS.1001

11. 5-Nucleotidase (dTMP) (NTD5), EC 3.1.3.35, 3.1.3.5, 3.1.3.89
   dTMP + H2O => phosphate + Thymidine  (cytosol)
   Genes: ERR2230072.contigs.RAST.CDS.1467 or ERR2230072.contigs.RAST.CDS.2821 or ERR2230072.contigs.RAST.CDS.2822

12. P1,P4-Bis(5-nucleosyl)-tetraphosphate nucleotidohydrolase (UP4GH), EC 3.6.1.17
   H2O + P1,P4-Bis(5-uridyl) tetraphosphate; UppppU <=> 2 H+ + UMP + UTP  (cytosol)
   Genes: ERR2230072.contigs.RAST.CDS.588

13. 5-Nucleotidase (UMP) (NTD2), EC 3.1.3.5
   H2O + UMP => phosphate + Uridine  (cytosol)
   Genes: ERR2230072.contigs.RAST.CDS.2821 or ERR2230072.contigs.RAST.CDS.2822 or ERR2230072.contigs.RAST.CDS.1467

Genes: ERR2230072.contigs.RAST.CDS.1000, ERR2230072.contigs.RAST.CDS.1645, ERR2230072.contigs.RAST.CDS.2097, ERR2230072.contigs.RAST.CDS.2012, ERR2230072.contigs.RAST.CDS.1467, ERR2230072.contigs.RAST.CDS.2822, ERR2230072.contigs.RAST.CDS.2821, ERR2230072.contigs.RAST.CDS.1001, ERR2230072.contigs.RAST.CDS.588